One subsystem of AGORA2 Pseudomonas aeruginosa PGPR2, a genome-scale metabolic model of Pseudomonas aeruginosa PGPR2, version 2.01: 15 reactions and 6 genes.
Reactions are grouped by the subsystem they have in other AGORA2 strains.

1. 8-amino-7-oxononanoate synthase, EC 2.3.1.47
   L-alanine + H+ + Pimeloyl-CoA <-> 8-Amino-7-oxononanoate + CO2 + CoA  (cytoplasm)

2. adenosylmethionine-8-amino-7-oxononanoate transaminase, EC 2.6.1.62
   8-Amino-7-oxononanoate + S-Adenosyl-L-methionine <-> S-Adenosyl-4-methylthio-2-oxobutanoate + 7,8-Diaminononanoate  (cytoplasm)
   Genes: 1328315.3.461.peg

3. dethiobiotin synthase, EC 6.3.3.3
   ATP + CO2 + 7,8-Diaminononanoate -> ADP + Dethiobiotin + 3 H+ + phosphate  (cytoplasm)
   Genes: 1328315.3.556.peg

4. Biotin synthase, EC 2.8.1.6
   S-Adenosyl-L-methionine + Dethiobiotin + Sulfur -> Biotin + 5-Deoxyadenosine + H+ + L-methionine  (cytoplasm)
   Genes: 1328315.3.552.peg

5. biotin-carboxyl-carrier-protein:carbon-dioxide ligase (ADP-forming), EC 6.3.4.14
   Holocarboxylase (biotin covalent bound to Lys residue of apoC) + ATP + Bicarbonate <-> ADP + Carboxybiotin-carboxyl-carrier protein + H+ + phosphate  (cytoplasm)
   Genes: unknown gene and PGPR2_27885 and PGPR2_05565 and unknown gene

6. Malonyl-CoA methyltransferase BioC, EC 2.1.1.197
   S-Adenosyl-L-methionine + Malonyl-CoA -> S-Adenosyl-L-homocysteine + Malonyl-CoA methyl ester  (cytoplasm)

7. Malonyl-CoA condensation catalyzed by FabH
   H+ + Malonyl-[acyl-carrier protein] + Malonyl-CoA methyl ester -> 3-ketoglutaryl-ACP methyl ester + CO2 + CoA  (cytoplasm)

8. 3-ketoacyl-ACP-reductase (FabG)
   3-ketoglutaryl-ACP methyl ester + H+ + NADPH -> 3-hydroxyglutaryl-ACP methyl ester + NADP+  (cytoplasm)

9. 3-hydroxyacyl-ACP-dehydratase (FabZ)
   3-hydroxyglutaryl-ACP methyl ester -> Enoylglutaryl-ACP methyl ester + H2O  (cytoplasm)

10. Enoyl-ACP-reductase (FabI)
   Enoylglutaryl-ACP methyl ester + H+ + NADPH -> Glutaryl-ACP methyl ester + NADP+  (cytoplasm)

11. Glutaryl-ACP condensation catalyzed by FabB or FabF
   Glutaryl-ACP methyl ester + H+ + Malonyl-[acyl-carrier protein] -> 3-ketopimeloyl-ACP methyl ester + acyl carrier protein + CO2  (cytoplasm)

12. 3-ketoacyl-ACP-reductase (FabG)
   3-ketopimeloyl-ACP methyl ester + H+ + NADPH -> 3-hydroxypimeloyl-ACP methyl ester + NADP+  (cytoplasm)

13. 3-hydroxyacyl-ACP-dehydratase (FabZ)
   3-hydroxypimeloyl-ACP methyl ester -> Enoylpimeloyl-ACP methyl ester + H2O  (cytoplasm)

14. Enoyl-ACP-reductase (FabI)
   Enoylpimeloyl-ACP methyl ester + H+ + NADPH -> NADP+ + Pimeloyl-ACP methyl ester  (cytoplasm)

15. Cleavage of ester from pimeloyl-ACP methyl ester (BioH), EC 3.1.1.85
   H2O + Pimeloyl-ACP methyl ester -> H+ + methanol + Pimeloyl-ACP  (cytoplasm)
   Genes: 1328315.3.554_4.peg

Genes: 1328315.3.461.peg, PGPR2_27885, PGPR2_05565, 1328315.3.552.peg, 1328315.3.556.peg, 1328315.3.554_4.peg

Subsystem: Biotin metabolism